SRR22360839_bin.5 (ParkinsonLab/Chicken_microbiome): putrescine degradation I
Organism: an organism or community that the file does not name
3 reactions and 1 gene.

1. 3-aminopropanal:NAD+ oxidoreductase (rxn00653_c0), EC 1.2.1.19, 1.5.1.35
   2 H+ + NADH + beta-Alanine ⇌ H2O + NAD + 3-Aminopropanal  (cytosol)
   Genes: k141_16491_4642_3218

2. 4-aminobutanal:NAD+ 1-oxidoreductase (rxn01851_c0), EC 1.2.1.19, 1.5.1.35
   H2O + NAD + 4-Aminobutanal → 2 H+ + NADH + GABA  (cytosol)
   Genes: k141_16491_4642_3218

3. 1-pyrroline dehydrogenase (rxn13788_c0), EC 1.2.1.19, 1.5.1.35
   2 H2O + NAD + 1-Pyrroline → 2 H+ + NADH + GABA  (cytosol)
   Genes: k141_16491_4642_3218